Pathway: Biosynthesis of cofactors - Candidatus Liberibacter asiaticus gxpsy
KEGG pathway laa01240
Organism: Candidatus Liberibacter asiaticus gxpsy (Prokaryotes > Bacteria > Alphaproteobacteria > Liberibacter)
The steps and any description are KEGG's general ones. This genome's genes are matched to them by orthology.
Class: Pathway map

Pyrimidine ribonucleotide biosynthesis, UMP => UDP/UTP,CDP/CTP (module M00052, complete in this genome):
1) UMP <=> UDP. ATP + UMP <=> ADP + UDP (R00158, EC 2.7.4.22). Catalysed by uridylate kinase: WSI_02085.
2) UDP <=> UTP. ATP + UDP <=> ADP + UTP (R00156, EC 2.7.4.6). Catalysed by nucleoside-diphosphate kinase: WSI_01285.
3) UTP => CTP. ATP + UTP + Ammonia <=> ADP + Orthophosphate + CTP (R00571, EC 6.3.4.2). Catalysed by CTP synthase: pyrG (WSI_00310). Alternatively: ATP + UTP + L-Glutamine + H2O <=> ADP + Orthophosphate + CTP + L-Glutamate (R00573, EC 6.3.4.2). Catalysed by CTP synthase: pyrG.
4) CTP <=> CDP. ATP + CDP <=> ADP + CTP (R00570, EC 2.7.4.6). Catalysed by nucleoside-diphosphate kinase: WSI_01285.

Coenzyme A biosynthesis, pantothenate => CoA (module M00120, complete in this genome):
1) Pantothenate => D-4'-Phosphopantothenate. ATP + Pantothenate <=> ADP + D-4'-Phosphopantothenate (R03018, EC 2.7.1.33). Catalysed by type I pantothenate kinase: WSI_01815.
2) D-4'-Phosphopantothenate => (R)-4'-Phosphopantothenoyl-L-cysteine. CTP + D-4'-Phosphopantothenate + L-Cysteine <=> CMP + Diphosphate + (R)-4'-Phosphopantothenoyl-L-cysteine (R04231, EC 6.3.2.5). Catalysed by phosphopantothenoylcysteine decarboxylase / phosphopantothenate---cysteine ligase: WSI_02850.
3) (R)-4'-Phosphopantothenoyl-L-cysteine => Pantetheine 4'-phosphate. (R)-4'-Phosphopantothenoyl-L-cysteine <=> Pantetheine 4'-phosphate + CO2 (R03269, EC 4.1.1.36). Catalysed by phosphopantothenoylcysteine decarboxylase / phosphopantothenate---cysteine ligase: WSI_02850.
4) Pantetheine 4'-phosphate => Dephospho-CoA. ATP + Pantetheine 4'-phosphate <=> Diphosphate + Dephospho-CoA (R03035, EC 2.7.7.3). Catalysed by pantetheine-phosphate adenylyltransferase: WSI_00230.
5) Dephospho-CoA => CoA. ATP + Dephospho-CoA <=> ADP + CoA (R00130, EC 2.7.1.24). Catalysed by dephospho-CoA kinase: WSI_01865.

Biotin biosynthesis, pimeloyl-ACP/CoA => biotin (module M00123, complete in this genome):
1) Pimeloyl-[acyl-carrier protein] => 8-Amino-7-oxononanoate. Pimeloyl-[acyl-carrier protein] + L-Alanine <=> 8-Amino-7-oxononanoate + Acyl-carrier protein + CO2 (R10124, EC 2.3.1.47). Catalysed by 8-amino-7-oxononanoate synthase: WSI_01770.
2) New starting compound: Pimeloyl-CoA => 8-Amino-7-oxononanoate. Pimeloyl-CoA + L-Alanine <=> 8-Amino-7-oxononanoate + CoA + CO2 (R03210, EC 2.3.1.47). Catalysed by 8-amino-7-oxononanoate synthase: WSI_01770.
3) 8-Amino-7-oxononanoate => 7,8-Diaminononanoate. S-Adenosyl-L-methionine + 8-Amino-7-oxononanoate <=> S-Adenosyl-4-methylthio-2-oxobutanoate + 7,8-Diaminononanoate (R03231, EC 2.6.1.62). Catalysed by adenosylmethionine---8-amino-7-oxononanoate aminotransferase: WSI_01780.
4) 7,8-Diaminononanoate => Dethiobiotin. ATP + 7,8-Diaminononanoate + CO2 <=> ADP + Orthophosphate + Dethiobiotin (R03182, EC 6.3.3.3). Catalysed by dethiobiotin synthetase: bioD (WSI_01775).
5) Dethiobiotin => Biotin. Dethiobiotin + Sulfur donor + 2 S-Adenosyl-L-methionine + 2 e- + 2 H+ <=> Biotin + 2 L-Methionine + 2 5'-Deoxyadenosine (R01078, EC 2.8.1.6). Catalysed by biotin synthase: WSI_01765.

Adenine ribonucleotide biosynthesis, IMP => ADP,ATP (module M00049, complete in this genome):
1) IMP => N6-(1,2-Dicarboxyethyl)-AMP. GTP + IMP + L-Aspartate <=> GDP + Orthophosphate + N6-(1,2-Dicarboxyethyl)-AMP (R01135, EC 6.3.4.4). Catalysed by adenylosuccinate synthase: WSI_02895.
2) N6-(1,2-Dicarboxyethyl)-AMP => AMP. N6-(1,2-Dicarboxyethyl)-AMP <=> Fumarate + AMP (R01083, EC 4.3.2.2). Catalysed by adenylosuccinate lyase: WSI_04200.
3) AMP => ADP. ATP + AMP <=> 2 ADP (R00127, EC 2.7.4.3). Catalysed by adenylate kinase: WSI_00540.
4) ADP => ATP. ATP + NDP <=> ADP + Nucleoside triphosphate (R00331, EC 2.7.4.6). Catalysed by nucleoside-diphosphate kinase: WSI_01285.

Lipoic acid biosynthesis, plants and bacteria, octanoyl-ACP => dihydrolipoyl-E2/H (module M00881, complete in this genome):
1) Octanoyl-[acp] => [Lipoyl-carrier protein E2]-N6-octanoyl-L-lysine. Octanoyl-[acp] + Lipoyl-carrier protein E2 <=> [Lipoyl-carrier protein E2]-N6-octanoyl-L-lysine + Acyl-carrier protein (R12427, EC 2.3.1.181). Catalysed by lipoyl(octanoyl) transferase: WSI_00210.
2) [Lipoyl-carrier protein E2]-N6-octanoyl-L-lysine => Enzyme N6-(dihydrolipoyl)lysine. [Lipoyl-carrier protein E2]-N6-octanoyl-L-lysine + [Fe-S] cluster scaffold protein carrying a [4Fe-4S]2+ cluster + 2 S-Adenosyl-L-methionine + 2 Reduced [2Fe-2S] ferredoxin + 8 H+ <=> Enzyme N6-(dihydrolipoyl)lysine + [Fe-S] cluster scaffold protein + 2 Hydrogen sulfide + 4 Fe2+ + 2 L-Methionine + 2 5'-Deoxyadenosine + 2 Oxidized [2Fe-2S] ferredoxin (R12423, EC 2.8.1.8). Catalysed by lipoyl synthase: WSI_02585.
3) From the substrate of step 1: Octanoyl-[acp] => [Glycine cleavage system H]-N6-octanoyl-L-lysine. Octanoyl-[acp] + Glycine cleavage system H <=> [Glycine cleavage system H]-N6-octanoyl-L-lysine + Acyl-carrier protein (R12428, EC 2.3.1.181). Catalysed by lipoyl(octanoyl) transferase: WSI_00210.
4) [Glycine cleavage system H]-N6-octanoyl-L-lysine => Dihydrolipoylprotein. [Glycine cleavage system H]-N6-octanoyl-L-lysine + [Fe-S] cluster scaffold protein carrying a [4Fe-4S]2+ cluster + 2 S-Adenosyl-L-methionine + 2 Reduced [2Fe-2S] ferredoxin + 8 H+ <=> Dihydrolipoylprotein + [Fe-S] cluster scaffold protein + 2 Hydrogen sulfide + 4 Fe2+ + 2 L-Methionine + 2 5'-Deoxyadenosine + 2 Oxidized [2Fe-2S] ferredoxin (R12424, EC 2.8.1.8). Catalysed by lipoyl synthase: WSI_02585.

Glutathione biosynthesis, glutamate => glutathione (module M00118, complete in this genome):
1) L-Glutamate => gamma-L-Glutamyl-L-cysteine. ATP + L-Glutamate + L-Cysteine <=> ADP + Orthophosphate + gamma-L-Glutamyl-L-cysteine (R00894, EC 6.3.2.2). Catalysed by glutamate---cysteine ligase: WSI_05190.
2) gamma-L-Glutamyl-L-cysteine => Glutathione. ATP + gamma-L-Glutamyl-L-cysteine + Glycine <=> ADP + Orthophosphate + Glutathione (R00497, EC 6.3.2.3). Catalysed by glutathione synthase: WSI_02490.

Heme biosynthesis, plants and bacteria, glutamate => heme (module M00121, partly present):
1) L-Glutamate => L-Glutamyl-tRNA(Glu). tRNA(Glu) + L-Glutamate + ATP <=> L-Glutamyl-tRNA(Glu) + Diphosphate + AMP (R05578, EC 6.1.1.17). Catalysed by glutamyl-tRNA synthetase: gltX (WSI_04925).
2) L-Glutamyl-tRNA(Glu) => (S)-4-Amino-5-oxopentanoate. Reaction R04109. No gene is listed for this step.
3) (S)-4-Amino-5-oxopentanoate => 5-Aminolevulinate. Reaction R02272. No gene is listed for this step.
4) 5-Aminolevulinate => Porphobilinogen. 2 5-Aminolevulinate <=> Porphobilinogen + 2 H2O (R00036, EC 4.2.1.24). Catalysed by porphobilinogen synthase: WSI_01100.
5) Porphobilinogen => Hydroxymethylbilane. 4 Porphobilinogen + H2O <=> Hydroxymethylbilane + 4 Ammonia (R00084, EC 2.5.1.61). Catalysed by hydroxymethylbilane synthase: WSI_04525.
6) Hydroxymethylbilane => Uroporphyrinogen III. Hydroxymethylbilane <=> Uroporphyrinogen III + H2O (R03165, EC 4.2.1.75). Catalysed by uroporphyrinogen-III synthase: WSI_04515.
7) Uroporphyrinogen III => Coproporphyrinogen III. Uroporphyrinogen III <=> Coproporphyrinogen III + 4 CO2 (R03197, EC 4.1.1.37). Catalysed by uroporphyrinogen decarboxylase: WSI_01900.
8) Coproporphyrinogen III => Protoporphyrinogen IX. Coproporphyrinogen III + Oxygen <=> Protoporphyrinogen IX + 2 CO2 + 2 H2O (R03220, EC 1.3.3.3). Catalysed by coproporphyrinogen III oxidase: WSI_04705.
9) Protoporphyrinogen IX => Protoporphyrin. Protoporphyrinogen IX + 3 Acceptor <=> Protoporphyrin + 3 Reduced acceptor (R12605, EC 1.3.99.-). Catalysed by protoporphyrinogen IX oxidase: WSI_01905.
10) Protoporphyrin => Heme. Protoporphyrin + Fe2+ <=> Heme + 2 H+ (R00310, EC 4.98.1.1). Catalysed by protoporphyrin/coproporphyrin ferrochelatase: WSI_00330.

Pimeloyl-ACP biosynthesis, BioC-BioH pathway, malonyl-ACP => pimeloyl-ACP (module M00572, partly present):
1) Malonyl-[acyl-carrier protein] => Malonyl-[acp] methyl ester. Reaction R09543. No gene is listed for this step.
2) Malonyl-[acp] methyl ester => 3-Ketoglutaryl-[acp] methyl ester. Malonyl-[acp] methyl ester + Malonyl-[acyl-carrier protein] <=> 3-Ketoglutaryl-[acp] methyl ester + CO2 + Acyl-carrier protein (R10115, EC 2.3.1.179, 2.3.1.41). Catalysed by 3-oxoacyl-[acyl-carrier-protein] synthase I: WSI_01640; 3-oxoacyl-[acyl-carrier-protein] synthase II: WSI_03290.
3) 3-Ketoglutaryl-[acp] methyl ester => 3-Hydroxyglutaryl-[acp] methyl ester. 3-Ketoglutaryl-[acp] methyl ester + NADPH + H+ <=> 3-Hydroxyglutaryl-[acp] methyl ester + NADP+ (R10116, EC 1.1.1.100). Catalysed by 3-oxoacyl-[acyl-carrier protein] reductase: WSI_03280.
4) 3-Hydroxyglutaryl-[acp] methyl ester => Enoylglutaryl-[acp] methyl ester. 3-Hydroxyglutaryl-[acp] methyl ester <=> Enoylglutaryl-[acp] methyl ester + H2O (R10117, EC 4.2.1.59). Catalysed by 3-hydroxyacyl-[acyl-carrier-protein] dehydratase: WSI_02120.
5) Enoylglutaryl-[acp] methyl ester => Glutaryl-[acp] methyl ester. Enoylglutaryl-[acp] methyl ester + NADPH + H+ <=> Glutaryl-[acp] methyl ester + NADP+ (R10118, EC 1.3.1.10). Catalysed by enoyl-[acyl-carrier protein] reductase I: WSI_01645, WSI_05215.
6) Glutaryl-[acp] methyl ester => 3-Ketopimeloyl-[acp] methyl ester. Glutaryl-[acp] methyl ester + Malonyl-[acyl-carrier protein] <=> 3-Ketopimeloyl-[acp] methyl ester + CO2 + Acyl-carrier protein (R10119, EC 2.3.1.179, 2.3.1.41). Catalysed by 3-oxoacyl-[acyl-carrier-protein] synthase I: WSI_01640; 3-oxoacyl-[acyl-carrier-protein] synthase II: WSI_03290.
7) 3-Ketopimeloyl-[acp] methyl ester => 3-Hydroxypimeloyl-[acp] methyl ester. 3-Ketopimeloyl-[acp] methyl ester + NADPH + H+ <=> 3-Hydroxypimeloyl-[acp] methyl ester + NADP+ (R10120, EC 1.1.1.100). Catalysed by 3-oxoacyl-[acyl-carrier protein] reductase: WSI_03280.
8) 3-Hydroxypimeloyl-[acp] methyl ester => Enoylpimeloyl-[acp] methyl ester. 3-Hydroxypimeloyl-[acp] methyl ester <=> Enoylpimeloyl-[acp] methyl ester + H2O (R10121, EC 4.2.1.59). Catalysed by 3-hydroxyacyl-[acyl-carrier-protein] dehydratase: WSI_02120.
9) Enoylpimeloyl-[acp] methyl ester => Pimeloyl-[acyl-carrier protein] methyl ester. Enoylpimeloyl-[acp] methyl ester + NADPH + H+ <=> Pimeloyl-[acyl-carrier protein] methyl ester + NADP+ (R10122, EC 1.3.1.10). Catalysed by enoyl-[acyl-carrier protein] reductase I: WSI_01645, WSI_05215.
10) Pimeloyl-[acyl-carrier protein] methyl ester => Pimeloyl-[acyl-carrier protein]. Reaction R09725. No gene is listed for this step.

De novo pyrimidine biosynthesis, glutamine (+ PRPP) => UMP (module M00051, partly present):
1) L-Glutamine => Carbamoyl phosphate. 2 ATP + L-Glutamine + HCO3- + H2O <=> 2 ADP + Orthophosphate + L-Glutamate + Carbamoyl phosphate (R00575, EC 6.3.5.5). Catalysed by carbamoyl-phosphate synthase large subunit: WSI_01530; carbamoyl-phosphate synthase small subunit: WSI_01435.
2) Carbamoyl phosphate => N-Carbamoyl-L-aspartate. Carbamoyl phosphate + L-Aspartate <=> Orthophosphate + N-Carbamoyl-L-aspartate (R01397, EC 2.1.3.2). Catalysed by aspartate carbamoyltransferase catalytic subunit: WSI_00840.
3) N-Carbamoyl-L-aspartate => (S)-Dihydroorotate. (S)-Dihydroorotate + H2O <=> N-Carbamoyl-L-aspartate (R01993, EC 3.5.2.3). Catalysed by dihydroorotase: WSI_00845, WSI_04405.
4) (S)-Dihydroorotate => Orotate. (S)-Dihydroorotate + Quinone <=> Orotate + Hydroquinone (R01868, EC 1.3.5.2). Catalysed by dihydroorotate dehydrogenase: WSI_01505.
5) Orotate + 5-Phospho-alpha-D-ribose 1-diphosphate => Orotidine 5'-phosphate. Orotidine 5'-phosphate + Diphosphate <=> Orotate + 5-Phospho-alpha-D-ribose 1-diphosphate (R01870, EC 2.4.2.10). Catalysed by orotate phosphoribosyltransferase: pyrE (WSI_04400).
6) Orotidine 5'-phosphate => UMP. Orotidine 5'-phosphate <=> UMP + CO2 (R00965, EC 4.1.1.23). Catalysed by orotidine-5'-phosphate decarboxylase: WSI_01600.

Ubiquinone biosynthesis, prokaryotes, chorismate (+ polyprenyl-PP) => ubiquinol (module M00117, partly present):
1) Chorismate <=> 4-Hydroxybenzoate. Reaction R01302. No gene is listed for this step.
2) 4-Hydroxybenzoate + all-trans-Polyprenyl diphosphate => 4-Hydroxy-3-polyprenylbenzoate. all-trans-Polyprenyl diphosphate + 4-Hydroxybenzoate <=> 4-Hydroxy-3-polyprenylbenzoate + Diphosphate (R05000, EC 2.5.1.39). Catalysed by 4-hydroxybenzoate polyprenyltransferase: WSI_00355.
3) 4-Hydroxy-3-polyprenylbenzoate => 2-Polyprenylphenol. Reaction R04985. No gene is listed for this step.
4) 2-Polyprenylphenol => 2-Polyprenyl-6-hydroxyphenol. Reaction R08768. No gene is listed for this step.
5) 2-Polyprenyl-6-hydroxyphenol => 2-Polyprenyl-6-methoxyphenol. 2-Polyprenyl-6-hydroxyphenol + S-Adenosyl-L-methionine <=> 2-Polyprenyl-6-methoxyphenol + S-Adenosyl-L-homocysteine (R08769, EC 2.1.1.222). Catalysed by 2-polyprenyl-6-hydroxyphenyl methylase / 3-demethylubiquinone-9 3-methyltransferase: WSI_03695.
6) 2-Polyprenyl-6-methoxyphenol => 2-Methoxy-6-all-trans-polyprenyl-1,4-benzoquinol. 2-Polyprenyl-6-methoxyphenol + Oxygen <=> 2-Methoxy-6-all-trans-polyprenyl-1,4-benzoquinol + H2O (R12658, EC 1.14.13.-). Catalysed by 2-octaprenyl-6-methoxyphenol hydroxylase: WSI_03550.
7) 2-Methoxy-6-all-trans-polyprenyl-1,4-benzoquinol => 5-Methoxy-2-methyl-3-(all-trans-polyprenyl)benzene-1,4-diol. S-Adenosyl-L-methionine + 2-Methoxy-6-all-trans-polyprenyl-1,4-benzoquinol <=> S-Adenosyl-L-homocysteine + 5-Methoxy-2-methyl-3-(all-trans-polyprenyl)benzene-1,4-diol (R09737, EC 2.1.1.201). Catalysed by demethylmenaquinone methyltransferase / 2-methoxy-6-polyprenyl-1,4-benzoquinol methylase: WSI_02840.
8) 5-Methoxy-2-methyl-3-(all-trans-polyprenyl)benzene-1,4-diol => 3-Demethylubiquinol. Reaction R12067. No gene is listed for this step.
9) 3-Demethylubiquinol => Ubiquinol. S-Adenosyl-L-methionine + 3-Demethylubiquinol <=> S-Adenosyl-L-homocysteine + Ubiquinol (R12657, EC 2.1.1.64). Catalysed by 2-polyprenyl-6-hydroxyphenyl methylase / 3-demethylubiquinone-9 3-methyltransferase: WSI_03695.

Pyridoxal phosphate biosynthesis, erythrose-4P => pyridoxal-P (module M00124, partly present):
1) D-Erythrose 4-phosphate <=> 4-Phospho-D-erythronate. Reaction R01825. No gene is listed for this step.
2) 4-Phospho-D-erythronate <=> 2-Oxo-3-hydroxy-4-phosphobutanoate. Reaction R04210. No gene is listed for this step.
3) 2-Oxo-3-hydroxy-4-phosphobutanoate <=> O-Phospho-4-hydroxy-L-threonine. O-Phospho-4-hydroxy-L-threonine + 2-Oxoglutarate <=> 2-Oxo-3-hydroxy-4-phosphobutanoate + L-Glutamate (R05085, EC 2.6.1.52). Catalysed by phosphoserine aminotransferase: WSI_00095.
4) O-Phospho-4-hydroxy-L-threonine => 2-Amino-3-oxo-4-phosphonooxybutyrate. O-Phospho-4-hydroxy-L-threonine + NAD+ <=> 2-Amino-3-oxo-4-phosphonooxybutyrate + NADH + H+ (R05681, EC 1.1.1.262). Catalysed by 4-hydroxythreonine-4-phosphate dehydrogenase: WSI_01320.
5) 2-Amino-3-oxo-4-phosphonooxybutyrate => 3-Amino-2-oxopropyl phosphate. 2-Amino-3-oxo-4-phosphonooxybutyrate <=> 3-Amino-2-oxopropyl phosphate + CO2 (R07406, EC 1.1.1.262). Catalysed by 4-hydroxythreonine-4-phosphate dehydrogenase: WSI_01320.
6) 3-Amino-2-oxopropyl phosphate => Pyridoxine phosphate. 3-Amino-2-oxopropyl phosphate + 1-Deoxy-D-xylulose 5-phosphate <=> Pyridoxine phosphate + Orthophosphate + 2 H2O (R05838, EC 2.6.99.2). Catalysed by pyridoxine 5-phosphate synthase: WSI_01525.
7) Pyridoxine phosphate => Pyridoxal phosphate. Pyridoxine phosphate + Oxygen <=> Hydrogen peroxide + Pyridoxal phosphate (R00278, EC 1.4.3.5). Catalysed by pyridoxamine 5'-phosphate oxidase: WSI_05210.

C1-unit interconversion, prokaryotes (module M00140, partly present):
1) Tetrahydrofolate => 5,10-Methylenetetrahydrofolate. 5,10-Methylenetetrahydrofolate + Glycine + H2O <=> Tetrahydrofolate + L-Serine (R00945, EC 2.1.2.1). Catalysed by glycine hydroxymethyltransferase: WSI_01085.
2) 5,10-Methylenetetrahydrofolate <=> 5,10-Methenyltetrahydrofolate. 5,10-Methylenetetrahydrofolate + NADP+ <=> 5,10-Methenyltetrahydrofolate + NADPH (R01220, EC 1.5.1.5). Catalysed by methylenetetrahydrofolate dehydrogenase (NADP+) / methenyltetrahydrofolate cyclohydrolase: WSI_03425.
3) 5,10-Methenyltetrahydrofolate <=> 10-Formyltetrahydrofolate. 5,10-Methenyltetrahydrofolate + H2O <=> 10-Formyltetrahydrofolate + H+ (R01655, EC 3.5.4.9). Catalysed by methylenetetrahydrofolate dehydrogenase (NADP+) / methenyltetrahydrofolate cyclohydrolase: WSI_03425.
4) 10-Formyltetrahydrofolate => Tetrahydrofolate. Reaction R00943. No gene is listed for this step.

Further reactions:
2,5-Diamino-6-(5-phospho-D-ribosylamino)pyrimidin-4(3H)-one => 5-Amino-6-(5'-phosphoribosylamino)uracil. 2,5-Diamino-6-(5-phospho-D-ribosylamino)pyrimidin-4(3H)-one + H2O <=> 5-Amino-6-(5'-phosphoribosylamino)uracil + Ammonia (R03459, EC 3.5.4.26). Catalysed by diaminohydroxyphosphoribosylaminopyrimidine deaminase / 5-amino-6-(5-phosphoribosylamino)uracil reductase: WSI_01080.
5-Amino-6-(5'-phosphoribosylamino)uracil => 5-Amino-6-(5'-phospho-D-ribitylamino)uracil. 5-Amino-6-(5'-phospho-D-ribitylamino)uracil + NADP+ <=> 5-Amino-6-(5'-phosphoribosylamino)uracil + NADPH + H+ (R03458, EC 1.1.1.193). Catalysed by diaminohydroxyphosphoribosylaminopyrimidine deaminase / 5-amino-6-(5-phosphoribosylamino)uracil reductase: WSI_01080.
D-Ribulose 5-phosphate => L-3,4-Dihydroxybutan-2-one 4-phosphate. D-Ribulose 5-phosphate <=> L-3,4-Dihydroxybutan-2-one 4-phosphate + Formate (R07281, EC 4.1.99.12). Catalysed by 3,4-dihydroxy 2-butanone 4-phosphate synthase: WSI_01130.
5-Amino-6-(1-D-ribitylamino)uracil + L-3,4-Dihydroxybutan-2-one 4-phosphate => 6,7-Dimethyl-8-(D-ribityl)lumazine. 5-Amino-6-(1-D-ribitylamino)uracil + L-3,4-Dihydroxybutan-2-one 4-phosphate <=> 6,7-Dimethyl-8-(D-ribityl)lumazine + 2 H2O + Orthophosphate (R04457, EC 2.5.1.78). Catalysed by 6,7-dimethyl-8-ribityllumazine synthase: WSI_01070.
6,7-Dimethyl-8-(D-ribityl)lumazine => Riboflavin. 2 6,7-Dimethyl-8-(D-ribityl)lumazine <=> Riboflavin + 5-Amino-6-(1-D-ribitylamino)uracil (R00066, EC 2.5.1.9). Catalysed by riboflavin synthase: WSI_01075.
Riboflavin => FMN. ATP + Riboflavin <=> ADP + FMN (R00549, EC 2.7.1.26). Catalysed by riboflavin kinase / FMN adenylyltransferase: WSI_03570.
FMN => FAD. ATP + FMN <=> Diphosphate + FAD (R00161, EC 2.7.7.2). Catalysed by riboflavin kinase / FMN adenylyltransferase: WSI_03570.
Demethylmenaquinol => Menaquinol. Demethylmenaquinol + S-Adenosyl-L-methionine <=> Menaquinol + S-Adenosyl-L-homocysteine (R09736, EC 2.1.1.163). Catalysed by demethylmenaquinone methyltransferase / 2-methoxy-6-polyprenyl-1,4-benzoquinol methylase: WSI_02840.
Coproporphyrin III => Fe-coproporphyrin III. Fe-coproporphyrin III + 2 H+ <=> Coproporphyrin III + Fe2+ (R11329, EC 4.99.1.9). Catalysed by protoporphyrin/coproporphyrin ferrochelatase: WSI_00330.
Nicotinate D-ribonucleotide => Deamino-NAD+. ATP + Nicotinate D-ribonucleotide <=> Diphosphate + Deamino-NAD+ (R03005, EC 2.7.7.18). Catalysed by nicotinate-nucleotide adenylyltransferase: WSI_02715.
Deamino-NAD+ => NAD+. ATP + Deamino-NAD+ + Ammonia <=> AMP + Diphosphate + NAD+ (R00189, EC 6.3.1.5). Catalysed by NAD+ synthase: WSI_04340.
Glycine => 5-Aminolevulinate. Succinyl-CoA + Glycine <=> 5-Aminolevulinate + CoA + CO2 (R00830, EC 2.3.1.37). Catalysed by 5-aminolevulinate synthase: WSI_02940.
Dihydropteroate => Dihydrofolate. ATP + Dihydropteroate + L-Glutamate <=> ADP + Orthophosphate + Dihydrofolate (R02237, EC 6.3.2.12, 6.3.2.17). Catalysed by dihydrofolate synthase / folylpolyglutamate synthase: WSI_01855.
Dihydrofolate <=> Tetrahydrofolate. Tetrahydrofolate + NAD+ <=> Dihydrofolate + NADH + H+ (R00936, EC 1.5.1.3). Catalysed by dihydrofolate reductase: WSI_04115.
Dihydrofolate <=> Tetrahydrofolate. Tetrahydrofolate + NADP+ <=> Dihydrofolate + NADPH + H+ (R00939, EC 1.5.1.3). Catalysed by dihydrofolate reductase: WSI_04115.
D-Glucose 1-phosphate => UDP-glucose. UTP + D-Glucose 1-phosphate <=> Diphosphate + UDP-glucose (R00289, EC 2.7.7.9). Catalysed by UTP--glucose-1-phosphate uridylyltransferase: WSI_01160.
Thiamine => Thiamin diphosphate. ATP + Thiamine <=> AMP + Thiamin diphosphate (R00619, EC 2.7.6.2). Catalysed by thiamine pyrophosphokinase: WSI_04950.
8-Amino-7-(carboxyamino)nonanoate => Dethiobiotin. 8-Amino-7-(carboxyamino)nonanoate + ATP <=> Dethiobiotin + ADP + Orthophosphate (R12934, EC 6.3.3.3). Catalysed by dethiobiotin synthetase: bioD.
Heme => Heme O. Heme + H2O + trans,trans-Farnesyl diphosphate <=> Heme O + Diphosphate (R07411, EC 2.5.1.141). Catalysed by heme o synthase: WSI_01135.
GTP => 7,8-Dihydroneopterin 3'-triphosphate. GTP + H2O <=> 7,8-Dihydroneopterin 3'-triphosphate + Formate (R00424, EC 3.5.4.16). Catalysed by GTP cyclohydrolase IA: WSI_03745.
7,8-Dihydroneopterin 3'-triphosphate => 6-Pyruvoyltetrahydropterin. 7,8-Dihydroneopterin 3'-triphosphate <=> 6-Pyruvoyltetrahydropterin + Triphosphate (R04286, EC 4.2.3.12). Catalysed by 6-pyruvoyltetrahydropterin/6-carboxytetrahydropterin synthase: WSI_04500.
NAD+ => NADP+. ATP + NAD+ <=> ADP + NADP+ (R00104, EC 2.7.1.23). Catalysed by NAD+ kinase: WSI_02215.
Dihydrofolate <=> Folate. Dihydrofolate + NAD+ <=> Folate + NADH + H+ (R02235, EC 1.5.1.3). Catalysed by dihydrofolate reductase: WSI_04115.
Folate => Tetrahydrofolate. Tetrahydrofolate + 2 NAD+ <=> Folate + 2 NADH + 2 H+ (R00937, EC 1.5.1.3). Catalysed by dihydrofolate reductase: WSI_04115.
Tetrahydrofolate <=> THF-L-glutamate. ATP + Tetrahydrofolate + L-Glutamate <=> ADP + Orthophosphate + THF-L-glutamate (R00942, EC 6.3.2.17). Catalysed by dihydrofolate synthase / folylpolyglutamate synthase: WSI_01855.
Folate => Tetrahydrofolate. Tetrahydrofolate + 2 NADP+ <=> Folate + 2 NADPH + 2 H+ (R00940, EC 1.5.1.3). Catalysed by dihydrofolate reductase: WSI_04115.
Dihydrofolate <=> Folate. Dihydrofolate + NADP+ <=> Folate + NADPH + H+ (R02236, EC 1.5.1.3). Catalysed by dihydrofolate reductase: WSI_04115.
Enzyme N6-(dihydrolipoyl)lysine <=> Enzyme N6-(lipoyl)lysine. Enzyme N6-(dihydrolipoyl)lysine + NAD+ <=> Enzyme N6-(lipoyl)lysine + NADH + H+ (R07618, EC 1.8.1.4). Catalysed by dihydrolipoyl dehydrogenase: WSI_02590, WSI_04605.
L-Methionine => S-Adenosyl-L-methionine. Orthophosphate + Diphosphate + S-Adenosyl-L-methionine <=> ATP + L-Methionine + H2O (R00177, EC 2.5.1.6). Catalysed by S-adenosylmethionine synthetase: WSI_01450.
Nicotinate => Nicotinate D-ribonucleotide. Nicotinate D-ribonucleotide + Diphosphate + ADP + Orthophosphate <=> Nicotinate + 5-Phospho-alpha-D-ribose 1-diphosphate + ATP + H2O + H+ (R01724, EC 6.3.4.21). Catalysed by nicotinate phosphoribosyltransferase: WSI_01610.
L-Cysteine => [Enzyme]-S-sulfanylcysteine. [Enzyme]-cysteine + L-Cysteine <=> [Enzyme]-S-sulfanylcysteine + L-Alanine (R07460, EC 2.8.1.7). Catalysed by cysteine desulfurase: WSI_04795.
7,8-Dihydrobiopterin => Tetrahydrobiopterin. Tetrahydrobiopterin + NADP+ <=> 7,8-Dihydrobiopterin + NADPH + H+ (R11765, EC 1.5.1.3). Catalysed by dihydrofolate reductase: WSI_04115.
THF-polyglutamate <=> THF-polyglutamate. ATP + THF-polyglutamate(n) + L-Glutamate <=> ADP + Orthophosphate + THF-polyglutamate(n+1) (R04241, EC 6.3.2.17). Catalysed by dihydrofolate synthase / folylpolyglutamate synthase: WSI_01855.

Modules complete in this genome:
Adenine ribonucleotide biosynthesis, IMP => ADP,ATP (M00049)
Pyrimidine ribonucleotide biosynthesis, UMP => UDP/UTP,CDP/CTP (M00052)
Glutathione biosynthesis, glutamate => glutathione (M00118)
Coenzyme A biosynthesis, pantothenate => CoA (M00120)
Biotin biosynthesis, pimeloyl-ACP/CoA => biotin (M00123)
Lipoic acid biosynthesis, plants and bacteria, octanoyl-ACP => dihydrolipoyl-E2/H (M00881)
